AGORA2 Escherichia albertii TW11588: Tyrosine metabolism
Organism: Escherichia albertii TW11588
6 reactions and 10 genes.

reaction | equation | compartment | EC | gene rule | PMID
L_AROND: Arogenate dehydrogenase (NAD+) | L-Arogenate + NAD+ <=> CO2 + NADH + L-tyrosine | cytosol | 1.3.1.43 | 754333.3.1732_10_23.peg | -
2IMZS: 2-iminoacetate synthase | S-Adenosyl-L-methionine + NADPH + L-tyrosine <=> 5-Deoxyadenosine + H+ + Iminoglycine + L-methionine + NADP+ + p-Cresol | cytosol | - | 754333.3.4333.peg | -
TYRTA: Tyrosine Transaminase | 2-Oxoglutarate + L-tyrosine <=> 3-(4-hydroxyphenyl)pyruvate + L-glutamate | cytosol | 2.6.1.1, 2.6.1.5, 2.6.1.57, 2.6.1.9 | 754333.3.1671_21.peg or 754333.3.195_21.peg or 754333.3.2680_21.peg or 754333.3.2939_20.peg or 754333.3.3252_21.peg or 754333.3.711_16.peg | -
34HPPOR: 4-Hydroxyphenylpyruvate:Oxygen Oxidoreductase | 3-(4-hydroxyphenyl)pyruvate + O2 => CO2 + homogentisate | cytosol | 1.13.11.27 | ESO_RS0119730 | -
PPND: prephenate dehydrogenase | NAD+ + Prephenate => 3-(4-hydroxyphenyl)pyruvate + CO2 + NADH | cytosol | 1.3.1.12 | 754333.3.1732_10_23.peg | -
PPND2: PrephenateNADP+ oxidoreductase(decarboxylating) | NADP+ + Prephenate => 3-(4-hydroxyphenyl)pyruvate + CO2 + NADPH | cytosol | 1.3.1.13 | ESO_RS0108055 | -

Genes: 754333.3.4333.peg, ESO_RS0119730, 754333.3.1732_10_23.peg, ESO_RS0108055, 754333.3.1671_21.peg, 754333.3.195_21.peg, 754333.3.2680_21.peg, 754333.3.2939_20.peg, 754333.3.3252_21.peg, 754333.3.711_16.peg